De Novo Triacylglycerol Biosynthesis TG(18:4(6Z,9Z,12Z,15Z)/20:5(5Z,8Z,11Z,14Z,17Z)/24:0) (SMP0076135, PW077151)

Organism: Bos taurus
Category: Metabolic

Summary
A triglyceride (TG, triacylglycerol, TAG, or triacylglyceride) is an ester derived from glycerol and three fatty acids. Triglycerides are the main constituents of body fat in humans and other animals, as well as vegetable fat. They are also present in the blood to enable the bidirectional transference of adipose fat and blood glucose from the liver, and are a major component of human skin oils (Wikipedia). De novo biosynthesis of triglycerides is also known as the phosphatidic acid pathway, and it is mainly associated with the liver and adipose tissue. All membrane-localized enzymes are coloured dark green in the image. First, dihydroxyacetone phosphate (or glycerone phosphate) from glycolysis is used by the cytosolic enzyme glycerol-3-phosphate dehydrogenase [NAD(+)] to synthesize sn-glycerol 3-phosphate. Second, the mitochondrial outer membrane enzyme glycerol-3-phosphate acyltransferase esterifies an acyl-group to the sn-1 position of sn-glycerol 3-phosphate to form 1-acyl-sn-glycerol 3-phosphate (lysophosphatidic acid or LPA). The next three steps are localized to the endoplasmic reticulum membrane. The enzyme 1-acyl-sn-glycerol-3-phosphate acyltransferase converts LPA into phosphatidic acid (1,2-diacyl-sn-glycerol 3-phosphate) by esterifying an acyl-group to the sn-2 position of the glycerol backbone. Next, magnesium-dependent phosphatidate phosphatase catalyzes the conversion of phosphatidic acid into diacylglycerol. Last, the enzyme diacylglycerol O-acyltransferase synthesizes triacylglycerol from diacylglycerol and a fatty acyl-CoA.

Reactions and transport
1. NADH + Dihydroxyacetone phosphate + Hydrogen Ion => NAD + Glycerol 3-phosphate; catalysed by Glycerol-3-phosphate dehydrogenase [NAD(+)], cytoplasmic (GPD1)
2. Glycerol 3-phosphate + Stearidonoyl-CoA => Coenzyme A + LPA(18:4(6Z,9Z,12Z,15Z)/0:0); catalysed by Dihydroxyacetone phosphate acyltransferase (GNPAT)
3. Transport: LPA(18:4(6Z,9Z,12Z,15Z)/0:0) [Mitochondrial Outer Membrane] => LPA(18:4(6Z,9Z,12Z,15Z)/0:0) [Endoplasmic Reticulum Membrane]
4. Eicosapentaenoyl-CoA + LPA(18:4(6Z,9Z,12Z,15Z)/0:0) => Coenzyme A + PA(18:4(6Z,9Z,12Z,15Z)/20:5(5Z,8Z,11Z,14Z,17Z)); catalysed by 1-acyl-sn-glycerol-3-phosphate acyltransferase alpha (AGPAT1)
5. PA(18:4(6Z,9Z,12Z,15Z)/20:5(5Z,8Z,11Z,14Z,17Z)) + Water => DG(18:4(6Z,9Z,12Z,15Z)/20:5(5Z,8Z,11Z,14Z,17Z)/0:0) + Phosphate; catalysed by Lipin 1 (LPIN1)
6. Tetracosanoyl-CoA + DG(18:4(6Z,9Z,12Z,15Z)/20:5(5Z,8Z,11Z,14Z,17Z)/0:0) => Coenzyme A + TG(18:4(6Z,9Z,12Z,15Z)/20:5(5Z,8Z,11Z,14Z,17Z)/24:0); catalysed by Diacylglycerol O-acyltransferase 1 (DGAT1)

Linked pathways
Glycolysis via Dihydroxyacetone phosphate

Proteins
Glycerol-3-phosphate dehydrogenase [NAD(+)], cytoplasmic (GPD1, Q5EA88); Dihydroxyacetone phosphate acyltransferase (GNPAT, A4IF87); Lipin 1 (LPIN1, E1BPE8); Diacylglycerol O-acyltransferase 1 (DGAT1, Q8MK44); 1-acyl-sn-glycerol-3-phosphate acyltransferase alpha (AGPAT1, Q95JH2)

Metabolites
Coenzyme A; DG(18:4(6Z,9Z,12Z,15Z)/20:5(5Z,8Z,11Z,14Z,17Z)/0:0); Dihydroxyacetone phosphate; Eicosapentaenoyl-CoA; Glycerol 3-phosphate; Hydrogen Ion; LPA(18:4(6Z,9Z,12Z,15Z)/0:0); NAD; NADH; PA(18:4(6Z,9Z,12Z,15Z)/20:5(5Z,8Z,11Z,14Z,17Z)); Phosphate; Stearidonoyl-CoA; TG(18:4(6Z,9Z,12Z,15Z)/20:5(5Z,8Z,11Z,14Z,17Z)/24:0); Tetracosanoyl-CoA; Water